Fatty acid biosynthesis in Helicobacter pylori Aklavik117
Subsystem of 1055531.3 (emmamglass/PATHGENN), a genome-scale metabolic model of Helicobacter pylori Aklavik117. It holds 39 reactions and 11 genes.
The model file names no subsystems; reactions are grouped by the subsystem or pathway that their identifiers have in BiGG, VMH, KEGG or MetaCyc, so a group may be only a fragment of its pathway.
Gene identifiers with a prefix, such as hpya:HPAKL117_05065, appear to be sequence matches in KEGG and can belong to other species.

- Acetyl-CoA + H2CO3 + ATP => Malonyl-CoA + ADP + Phosphate + H+ in the cytosol. ACCOACr (EC 6.4.1.2), encoded by hpya:HPAKL117_05065 or hpya:HPAKL117_05070 or hpy:HP0950 or hps:HPSH_04090.
- H+ + Malonyl-CoA + ACP <=> Malonyl-acyl-carrierprotein- + CoA in the cytosol. FabD (EC 2.3.1.39, 2.3.1.85, 2.3.1.86), encoded by hpya:HPAKL117_00435.
- Butyryl-ACP + Malonyl-acyl-carrierprotein- <=> CO2 + 3-Oxohexanoyl-[acp] + ACP in the cytosol. 3-oxo-hexanoyl-[acyl-carrier protein] synthase (EC 2.3.1.179, 2.3.1.180, 2.3.1.41), encoded by hpya:HPAKL117_02635.
- NADP + D-3-Hydroxyhexanoyl-[acp] <=> 3-Oxohexanoyl-[acp] + NADPH in the cytosol. 3-Hydroxyhexanoyl-[Acyl-Carrier Protein] Reductase (EC 1.1.1.100, 2.3.1.85, 2.3.1.86), encoded by hpya:HPAKL117_02645 or pmx:PERMA_1399.
- Myristoyl-ACP + Malonyl-acyl-carrierprotein- <=> CO2 + 3-oxohexadecanoyl-acp + ACP in the cytosol. 3-oxoacyl-[acyl-carrier-protein] synthase (EC 2.3.1.179, 2.3.1.180, 2.3.1.41), encoded by hpya:HPAKL117_02635.
- NADP + 2 H+ + R-3-hydroxypalmitoyl-acyl-carrierprotein- <=> 3-oxohexadecanoyl-acp + NADPH in the cytosol. (3R)-3-Hydroxypalmitoyl-[acyl-carrier-protein]:NADP+ oxidoreductase (EC 1.1.1.100, 2.3.1.85, 2.3.1.86), encoded by hpya:HPAKL117_02645 or pmx:PERMA_1399.
- Octanoyl-ACP + Malonyl-acyl-carrierprotein- <=> CO2 + 3-oxodecanoyl-acp + ACP in the cytosol. 3-oxo-decanoyl-[acyl-carrier protein] synthase (EC 2.3.1.179, 2.3.1.180, 2.3.1.41), encoded by hpya:HPAKL117_02635.
- NADP + (R)-3-Hydroxydecanoyl-[acyl-carrier protein] <=> 3-oxodecanoyl-acp + NADPH + H+ in the cytosol. (3R)-3-Hydroxydecanoyl-[acyl-carrier-protein]:NADP+ oxidoreductase (EC 1.1.1.100, 2.3.1.85, 2.3.1.86), encoded by hpya:HPAKL117_02645 or pmx:PERMA_1399.
- Dodecanoyl-ACP + Malonyl-acyl-carrierprotein- <=> CO2 + 3-oxotetradecanoyl-acp + ACP in the cytosol. Beta-Ketoacyl-Acp Synthetase (EC 2.3.1.179, 2.3.1.180, 2.3.1.41), encoded by hpya:HPAKL117_02635.
- NADP + HMA <=> 3-oxotetradecanoyl-acp + NADPH in the cytosol. 3-Oxo-Meristoyl-[Acyl-Carrier Protein] Reductase (EC 1.1.1.100, 2.3.1.85, 2.3.1.86), encoded by hpya:HPAKL117_02645 or pmx:PERMA_1399.
- H+ + Hexanoyl-ACP + Malonyl-acyl-carrierprotein- <=> CO2 + 3-oxooctanoyl-acp + ACP in the cytosol. 3-oxo-octanoyl-[acyl-carrier protein] synthase (EC 2.3.1.179, 2.3.1.180, 2.3.1.41), encoded by hpya:HPAKL117_02635.
- NADP + (R)-3-Hydroxyoctanoyl-[acyl-carrier protein] <=> 3-oxooctanoyl-acp + NADPH + H+ in the cytosol. (3R)-3-Hydroxyoctanoyl-[acyl-carrier-protein]:NADP+ oxidoreductase (EC 1.1.1.100, 2.3.1.85, 2.3.1.86), encoded by hpya:HPAKL117_02645 or pmx:PERMA_1399.
- Acetyl-ACP + Malonyl-acyl-carrierprotein- <=> CO2 + Acetoacetyl-ACP + ACP in the cytosol. Acetoacetyl-[Acyl-Carrier Protein] Synthase (EC 2.3.1.179, 2.3.1.180, 2.3.1.41), encoded by hpya:HPAKL117_02635.
- NADP + (R)-3-Hydroxybutanoyl-[acyl-carrier protein] <=> Acetoacetyl-ACP + NADPH in the cytosol. (3R)-3-Hydroxybutanoyl-[acyl-carrier protein]:NADP+ oxidoreductase (EC 1.1.1.100, 2.3.1.85, 2.3.1.86), encoded by hpya:HPAKL117_02645 or pmx:PERMA_1399.
- Decanoyl-ACP + Malonyl-acyl-carrierprotein- <=> CO2 + 3-oxododecanoyl-acp + ACP in the cytosol. 3-oxo-dodecanoyl-[acyl-carrier protein] synthase (EC 2.3.1.179, 2.3.1.180, 2.3.1.41), encoded by hpya:HPAKL117_02635.
- NADP + D-3-Hydroxydodecanoyl-[acp] <=> 3-oxododecanoyl-acp + NADPH in the cytosol. 3-Oxo-Dodecanoyl-[Acyl-Carrier Protein] Reductase (EC 1.1.1.100, 2.3.1.85, 2.3.1.86), encoded by hpya:HPAKL117_02645 or pmx:PERMA_1399.
- H+ + hexadecanoyl-acp + Malonyl-acyl-carrierprotein- <=> 3-Oxostearoyl-[acp] + CO2 + ACP in the cytosol. 3-Oxoacyl-[Acyl-Carrier-Protein] Synthase Homolog (EC 2.3.1.-, 2.3.1.179, 2.3.1.41), encoded by hpya:HPAKL117_02635.
- Myristoyl-ACP + NAD <=> (2E)-Tetradecenoyl-[acp] + NADH + 2 H+ in the cytosol. C-acyltransferase(decarboxylating, oxoacyl- and enoyl-reducing) (EC 1.3.1.9, 2.3.1.86), encoded by hpya:HPAKL117_00970.
- NADP + Myristoyl-ACP <=> NADPH + 2 H+ + (2E)-Tetradecenoyl-[acp] in the cytosol. C-acyltransferase(decarboxylating, oxoacyl- and enoyl-reducing and (EC 1.3.1.10, 2.3.1.85), encoded by hpya:HPAKL117_00970.
- HMA <=> H2O + (2E)-Tetradecenoyl-[acp] in the cytosol. Fatty-Acid Synthase (EC 2.3.1.85, 2.3.1.86, 4.2.1.59), encoded by hpya:HPAKL117_06565.
- (R)-3-Hydroxyoctanoyl-[acyl-carrier protein] <=> H2O + (2E)-Octenoyl-[acp] in the cytosol. Fatty-Acid Synthase (EC 2.3.1.85, 2.3.1.86, 4.2.1.58), encoded by hpya:HPAKL117_06565.
- (2E)-Octenoyl-[acp] + NADPH + H+ <=> Octanoyl-ACP + NADP in the cytosol. Enoyl-[Acyl-Carrier-Protein] Reductase (Nadph) (N-C8:0) (EC 1.3.1.10, 1.3.1.39, 2.3.1.85), encoded by hpya:HPAKL117_00970.
- NAD + Octanoyl-ACP <=> NADH + H+ + (2E)-Octenoyl-[acp] in the cytosol. Trans Oct-2-Enoyl-[Acp] Reductase (EC 1.3.1.9, 2.3.1.86), encoded by hpya:HPAKL117_00970.
- D-3-Hydroxyhexanoyl-[acp] <=> H2O + (2E)-Hexenoyl-[acp] in the cytosol. Fatty-Acid Synthase (EC 2.3.1.85, 2.3.1.86, 4.2.1.58), encoded by hpya:HPAKL117_06565.
- (2E)-Hexenoyl-[acp] + NADPH + H+ <=> Hexanoyl-ACP + NADP in the cytosol. Enoyl-[Acyl-Carrier-Protein] Reductase (Nadph) (N-C6:0) (EC 1.3.1.10, 1.3.1.39, 2.3.1.85), encoded by hpya:HPAKL117_00970.
- NAD + Hexanoyl-ACP <=> NADH + H+ + (2E)-Hexenoyl-[acp] in the cytosol. Trans Hex-2-Enoyl-[Acp]-Reductase (EC 1.3.1.9, 2.3.1.86), encoded by hpya:HPAKL117_00970.
- (R)-3-Hydroxydecanoyl-[acyl-carrier protein] <=> H2O + H+ + (2E)-Decenoyl-[acp] in the cytosol. Fatty-Acid Synthase (EC 2.3.1.85, 2.3.1.86, 4.2.1.58), encoded by hpya:HPAKL117_06565.
- Decanoyl-ACP + NAD <=> (2E)-Decenoyl-[acp] + NADH + 2 H+ in the cytosol. 2enoyl-acp reductase (c10:0) (EC 1.3.1.9, 2.3.1.86), encoded by hpya:HPAKL117_00970.
- NADPH + 2 H+ + (2E)-Decenoyl-[acp] <=> NADP + Decanoyl-ACP in the cytosol. Enoyl-[Acyl-Carrier-Protein] Reductase (Nadph) (N-C10:0) (EC 1.3.1.10, 2.3.1.85), encoded by hpya:HPAKL117_00970.
- (R)-3-Hydroxybutanoyl-[acyl-carrier protein] <=> H2O + But-2-enoyl-[acyl-carrier protein] in the cytosol. Crotonoyl-[Acyl-Carrier-Protein] Hydratase (EC 4.2.1.58), encoded by hpya:HPAKL117_06565.
- Butyryl-ACP + NAD <=> But-2-enoyl-[acyl-carrier protein] + NADH + 2 H+ in the cytosol. 2enoyl-acp reductase (c4:0) (EC 1.3.1.9, 2.3.1.86), encoded by hpya:HPAKL117_00970.
- NADPH + 2 H+ + But-2-enoyl-[acyl-carrier protein] <=> NADP + Butyryl-ACP in the cytosol. Enoyl-[Acyl-Carrier-Protein] Reductase (Nadph) (N-C4:0) (EC 1.3.1.10), encoded by hpya:HPAKL117_00970.
- D-3-Hydroxydodecanoyl-[acp] <=> H2O + (2E)-Dodecenoyl-[acp] in the cytosol. Fatty-Acid Synthase (EC 2.3.1.85, 2.3.1.86, 4.2.1.58), encoded by hpya:HPAKL117_06565.
- NAD + Dodecanoyl-ACP <=> (2E)-Dodecenoyl-[acp] + NADH + 2 H+ in the cytosol. Trans Dodec-2-Enoyl-[Acp] Reductase (EC 1.3.1.9, 2.3.1.86), encoded by hpya:HPAKL117_00970.
- NADPH + 2 H+ + (2E)-Dodecenoyl-[acp] <=> NADP + Dodecanoyl-ACP in the cytosol. Enoyl-[Acyl-Carrier-Protein] Reductase (Nadph) (N-C12:0) (EC 1.3.1.10, 1.3.1.39, 2.3.1.85), encoded by hpya:HPAKL117_00970.
- R-3-hydroxypalmitoyl-acyl-carrierprotein- + 2 H+ <=> H2O + (2E)-Hexadecenoyl-[acp] in the cytosol. Fatty-Acid Synthase (EC 2.3.1.85, 2.3.1.86, 4.2.1.61), encoded by hpya:HPAKL117_06565.
- (2E)-Hexadecenoyl-[acp] + NADPH + H+ <=> hexadecanoyl-acp + NADP in the cytosol. Hexadecanoyl-[Acyl-Carrier Protein:Malonyl-Coa (EC 1.3.1.10, 2.3.1.85), encoded by hpya:HPAKL117_00970.
- NAD + hexadecanoyl-acp <=> NADH + H+ + (2E)-Hexadecenoyl-[acp] in the cytosol. 2enoyl-acp reductase (c16:0) (EC 1.3.1.9, 2.3.1.86), encoded by hpya:HPAKL117_00970.
- Palmitate + ATP + CoA => Palmitoyl-CoA + PPi + AMP + H+ in the cytosol. Acyl-Coenzyme A Ligase (EC 6.2.1.3), encoded by ful:C4N20_00865.